TBepi3207 (celawson87/reverseEcology): Terpenoid backbone biosynthesis
Organism: an organism or community that the file does not name
9 reactions and 5 genes.
The model file names no subsystems; reactions are grouped by the subsystem or pathway that their identifiers have in BiGG, VMH, KEGG or MetaCyc, so a group may be only a fragment of its pathway.

1. 2-Phospho-4-(cytidine 5'-diphospho)-2-C-methyl-D-erythritol, EC 4.6.1.12
   2-phospho-4--cytidine5-diphospho-2-C-methyl-D-erythritol ⇌ CMP + 2-C-methyl-D-erythritol2-4-cyclodiphosphate  (cytosol)
   Genes: TBepi3207_CDS_453

2. isopentenyl-diphosphate:NAD(P)+ oxidoreductase, EC 1.17.1.2
   NADPH + H+ + 1-Hydroxy-2-methyl-2-butenyl 4-diphosphate → H2O + NADP + Isopentenyldiphosphate  (cytosol)
   Genes: TBepi3207_CDS_397 or TBepi3207_CDS_1163

3. trans,trans-Farnesyl-diphosphate:isopentenyl-diphosphate, EC 2.5.1.29
   Isopentenyldiphosphate + Farnesyldiphosphate → PPi + Geranylgeranyl diphosphate  (cytosol)
   Genes: TBepi3207_CDS_580

4. di-trans,poly-cis-Decaprenyl-diphosphate:isopentenyl-diphosphate, EC 2.5.1.31
   7 Isopentenyldiphosphate + trans,trans,cis-Geranylgeranyl diphosphate → 7 PPi + Bactoprenyl diphosphate  (cytosol)
   Genes: TBepi3207_CDS_530

5. Geranyl-diphosphate:isopentenyl-diphosphate geranyltrans-transferase, EC 2.5.1.10
   Isopentenyldiphosphate + Geranyldiphosphate → PPi + Farnesyldiphosphate  (cytosol)
   Genes: TBepi3207_CDS_580 and TBepi3207_CDS_580 and unknown gene and TBepi3207_CDS_580

6. Dimethylallyl-diphosphate:isopentenyl-diphosphate, EC 2.5.1.1
   Isopentenyldiphosphate + DMAPP → PPi + Geranyldiphosphate  (cytosol)
   Genes: TBepi3207_CDS_580 and TBepi3207_CDS_580 and unknown gene and TBepi3207_CDS_580

7. dimethyallyl diphosphate:NADP+ oxidoreductase, EC 1.17.1.2
   NADPH + H+ + 1-Hydroxy-2-methyl-2-butenyl 4-diphosphate → H2O + NADP + DMAPP  (cytosol)
   Genes: TBepi3207_CDS_397 or TBepi3207_CDS_1163

8. 1-hydroxy-2-methyl-2-(E)-butenyl 4-diphosphate reductase (ipdp), EC 1.17.1.2
   NADH + H+ + 1-Hydroxy-2-methyl-2-butenyl 4-diphosphate → H2O + NAD + Isopentenyldiphosphate  (cytosol)
   Genes: TBepi3207_CDS_397 or TBepi3207_CDS_1163

9. 1-hydroxy-2-methyl-2-(E)-butenyl 4-diphosphate reductase (dmpp), EC 1.17.1.2
   NADH + H+ + 1-Hydroxy-2-methyl-2-butenyl 4-diphosphate → H2O + NAD + DMAPP  (cytosol)
   Genes: TBepi3207_CDS_397 or TBepi3207_CDS_1163